Cysteine and methionine metabolism in Streptococcus pyogenes JRS4
Subsystem of 1150773.3 (emmamglass/PATHGENN), a genome-scale metabolic model of Streptococcus pyogenes JRS4. It holds 17 reactions and 20 genes.
The model file names no subsystems; reactions are grouped by the subsystem or pathway that their identifiers have in BiGG, VMH, KEGG or MetaCyc, so a group may be only a fragment of its pathway.
Identifiers like spm:spyM18_2224 are KEGG genes, often of other species, which seem to stand in for this genome's matching genes.

1. L-Serine hydro-lyase (deaminating) (rxn00426_c), EC 4.3.1.17
   L-Serine <=> Dehydroalanine + H2O  (cytosol)
   Genes: spm:spyM18_2224 or spm:spyM18_2225

2. 3-Mercaptolactate:NAD+ oxidoreductase (rxn02228_c), EC 1.1.1.27
   3-Mercaptolactate + NAD <=> Mercaptopyruvate + NADH + H+  (cytosol)
   Genes: spy:SPy_1151

3. 3-Mercaptopyruvate:cyanide sulfurtransferase (rxn02229_c), EC 2.8.1.2
   Sulfite + Mercaptopyruvate <=> Pyruvate + H2S2O3  (cytosol)
   Genes: frx:F7310_00590

4. L-Cystine L-Cysteine-Lyase (Deaminating) (rxn01735_c), EC 4.4.1.1, 4.4.1.8
   L-Cystine + H2O <=> Thiocysteine + NH3 + Pyruvate  (cytosol)
   Genes: fia:NA23_01565 or spi:MGAS10750_Spy0152

5. Serine Acetyltransferase (rxn27109_c), EC 2.3.1.30
   Acetyl-CoA + L-Serine <=> CoA + O-Acetyl-L-serine  (cytosol)
   Genes: mpl:Mpal_1220 or spm:spyM18_2012

6. Cysteine Synthase (rxn32343_c), EC 2.5.1.47, 2.5.1.65
   H2S + O-Acetyl-L-serine => Acetate + L-Cysteine  (cytosol)
   Genes: spa:M6_Spy1375

7. L-Cysteine Hydrogen-Sulfide-Lyase (Deaminating; Pyruvate-Forming) (rxn33352_c), EC 4.1.99.1, 4.4.1.1, 4.4.1.28
   H2O + L-Cysteine => NH3 + Pyruvate + H+ + H2S  (cytosol)
   Genes: fia:NA23_01565 or spi:MGAS10750_Spy0152

8. O-Acetyl-L-Homoserine:Hydrogen Sulfide S-(3-Amino-3-Carboxypropyl)Transferase (rxn35281_c), EC 2.5.1.49, 4.2.99.10
   O-Acetyl-L-homoserine + H2S => Acetate + Homocysteine  (cytosol)
   Genes: mbry:B1812_01580

9. 5-Methyltetrahydrofolate:L-homocysteine S-methyltransferase (rxn35345_c), EC 2.1.1.13
   Homocysteine + 5-Methyltetrahydrofolate <=> L-Methionine + Tetrahydrofolate  (cytosol)
   Genes: daa:AKL17_2636

10. Methionine Adenosyltransferase (rxn28979_c), EC 2.5.1.6
   L-Methionine + H2O + ATP => Phosphate + PPi + S-Adenosyl-L-methionine + H+  (cytosol)
   Genes: spy:SPy_0538 or spa:M6_Spy1082

11. DNA (cytosine-5-)-methyltransferase (rxn35283_c), EC 2.1.1.37
   DNA cytosine + S-Adenosyl-L-methionine <=> DNA 5-methylcytosine + S-Adenosyl-homocysteine + H+  (cytosol)
   Genes: rch:RUM_11950 or ank:AnaeK_3948

12. S-Adenosyl-L-homocysteine homocysteinylribohydrolase (rxn00143_c), EC 3.2.2.9
   H2O + S-Adenosyl-homocysteine <=> S-Ribosylhomocysteine + Adenine  (cytosol)
   Genes: bfm:BP422_16595 or spa:M6_Spy0389

13. 5'-methylthioadenosine nucleosidase (rxn30734_c), EC 3.2.2.16, 3.2.2.9
   5-Methylthioadenosine + H2O <=> 5-Methylthio-D-ribose + Adenine  (cytosol)
   Genes: bfm:BP422_16595 or spa:M6_Spy0389

14. S-(5-deoxy-D-ribos-5-yl)-L-homocysteine homocysteine-lyase[(4S)-4,5-dihydroxypentan-2,3-dione-forming] (rxn14169_c), EC 4.4.1.21
   S-Ribosylhomocysteine => N-(3-Oxododecanoyl)homoserine lactone + Homocysteine  (cytosol)
   Genes: spy:SPy_1642

15. 2-keto-4-methylthiobutyrate transamination (rxn32249_c), EC 2.6.1.5, 2.6.1.57
   4-methylthio 2-oxobutyrate + L-Glutamate <=> 2-Oxoglutarate + L-Methionine  (cytosol)
   Genes: mdv:C5Q96_00430

16. L-methionine:oxidized-thioredoxin S-oxidoreductase (rxn06077_c), EC 1.8.4.13, 1.8.4.14
   H2O + L-Methionine + trdox <=> L-Methionine S-oxide + trdrd  (cytosol)
   Genes: spm:spyM18_1377

17. Beta-cystathionase (rxn30634_c), EC 4.4.1.8
   (2R)-2-azaniumyl-4-{[(2R)-2-azaniumyl-2-carboxylatoethyl]sulfanyl}butanoate + H2O => NH3 + Pyruvate + Homocysteine  (cytosol)
   Genes: fia:NA23_01565 or spi:MGAS10750_Spy0152

Genes: spy:SPy_0538, spa:M6_Spy1082, rch:RUM_11950, ank:AnaeK_3948, daa:AKL17_2636, spa:M6_Spy1375, spm:spyM18_2224, spm:spyM18_2225, spy:SPy_1151, mpl:Mpal_1220, spm:spyM18_2012, bfm:BP422_16595, spa:M6_Spy0389, frx:F7310_00590, fia:NA23_01565, spi:MGAS10750_Spy0152, spy:SPy_1642, mdv:C5Q96_00430, spm:spyM18_1377, mbry:B1812_01580